One subsystem of SRR9220460.asm1 (Gibbons-Lab/2021_microbiome_course_data), a genome-scale metabolic model of an organism or community that the file does not name: 18 reactions and 27 genes.
The model file names no subsystems; reactions are grouped by the subsystem or pathway that their identifiers have in BiGG, VMH, KEGG or MetaCyc, so a group may be only a fragment of its pathway.

1. Acetate kinase, EC 2.7.2.1, 2.7.2.15
   Acetate + ATP <=> Acetyl phosphate + ADP  (cytosol)
   Genes: k141_229_24

2. Phosphotransacetylase, EC 2.3.1.8
   Acetyl-CoA + Phosphate <=> Acetyl phosphate + CoA  (cytosol)
   Genes: k141_134_7 or k141_229_25

3. Alcohol dehydrogenase (L-lactaldehyde), EC 1.1.1.21, 1.1.1.6, 1.1.1.78
   L-Lactaldehyde + NAD+ <=> H+ + Methylglyoxal + NADH  (cytosol)
   Genes: k141_188_6

4. MLG
   Reduced glutathione + H+ + Methylglyoxal => S-lactoyl-glutathione  (cytosol)
   Genes: k141_176_11

5. SLGH
   H2O + S-lactoyl-glutathione => Reduced glutathione + 2 H+ + D-Lactate  (cytosol)
   Genes: k141_434_29

6. D-lactate dehydrogenase, EC 1.1.1.28
   D-Lactate + NAD+ <=> H+ + NADH + Pyruvate  (cytosol)
   Genes: k141_301_57

7. D3AIBT
   D-3-Amino-isobutanoate + Pyruvate <=> 2-Methyl-3-oxopropanoate + L-Alanine  (cytosol)

8. Pyruvate formate lyase, EC 2.3.1.54
   CoA + Pyruvate => Acetyl-CoA + Formate  (cytosol)
   Genes: k141_143_9 or k141_147_8 or (k141_143_10 and k141_143_9) or (k141_143_9 and k141_147_9) or (k141_147_8 and k141_147_9) or (k141_143_9 and k141_147_8 and k141_147_9)

9. Acetaldehyde dehydrogenase (acetylating), EC 1.2.1.10
   Acetaldehyde + CoA + NAD+ <=> Acetyl-CoA + H+ + NADH  (cytosol)
   Genes: k141_140_5 or k141_143_12 or k141_165_66

10. Pyruvate flavodoxin oxidoreductase, EC 1.2.7.-, 1.2.7.1
   CoA + Flavodoxin (oxidized) - obsolete + H+ + Pyruvate => Acetyl-CoA + CO2 + Flavodoxin (reduced) - obsolete  (cytosol)
   Genes: k141_149_19

11. Lactate racemase, EC 5.1.2.1
   L-Lactate <=> D-Lactate  (cytosol)
   Genes: k141_464_10

12. PANO
   H2O + Methylglyoxal + NAD+ => 2 H+ + NADH + Pyruvate  (cytosol)
   Genes: k141_453_42

13. Aldose reductase (acetol)
   Acetol cytosol + H+ + NADPH => (S)-Propane-1,2-diol + NADP+  (cytosol)
   Genes: k141_143_23 or k141_406_66

14. Sodium transport out via ABC system, EC 3.6.3.15, 3.6.3.7
   ATP [cytosol] + H2O [cytosol] + Sodium [cytosol] => ADP [cytosol] + H+ [cytosol] + Sodium [extracellular space] + Phosphate [cytosol]
   Genes: k141_165_29 or (k141_136_10 and k141_136_11)

15. Oxaloacetate decarboxylase, EC 1.1.1.38, 1.1.1.40, 4.1.1.3
   H+ + Oxaloacetate => CO2 + Pyruvate  (cytosol)
   Genes: k141_134_7 or (k141_301_12 and k141_301_13)

16. Oxaloacetate decarboxylase sodium pump
   H+ [cytosol] + 2 Sodium [cytosol] + Oxaloacetate [cytosol] => CO2 [cytosol] + 2 Sodium [periplasm] + Pyruvate [cytosol]
   Genes: k141_301_12 and k141_301_13

17. Alcohol dehydrogenase  reverse rxn  acetaldehyde   ethanol, EC 1.1.1.1, 1.1.1.71
   Acetaldehyde + H+ + NADH <=> Ethanol + NAD+  (cytosol)
   Genes: k141_143_13 or k141_188_6 or k141_453_43

18. Alcohol dehydrogenase (ethanol), EC 1.1.1.1, 1.1.1.71
   Ethanol + NAD+ <=> Acetaldehyde + H+ + NADH  (cytosol)
   Genes: k141_140_5 or k141_143_23 or k141_165_66 or k141_209_29

Subsystem: Pyruvate metabolism